De Novo Triacylglycerol Biosynthesis TG(i-24:0/i-14:0/20:0) (SMP0043039, PW043943)

Organism: Homo sapiens
Category: Metabolite Pathway / Metabolic

Description:
A triglyceride (TG, triacylglycerol, TAG, or triacylglyceride) is an ester derived from glycerol and three fatty acids. Triglycerides are the main constituents of body fat in humans and other animals, as well as vegetable fat. They are also present in the blood to enable the bidirectional transference of adipose fat and blood glucose from the liver, and are a major component of human skin oils. (Wikipedia) De novo biosynthesis of triglycerides is also known as the phosphatidic acid pathway, and it is mainly associated with the liver and adipose tissue. All membrane-localized enzymes are coloured dark green in the image. First, dihydroxyacetone phosphate (or glycerone phosphate) from glycolysis is used by the cytosolic enzyme glycerol-3-phosphate dehydrogenase [NAD(+)] to synthesize sn-glycerol 3-phosphate. Second, the mitochondrial outer membrane enzyme glycerol-3-phosphate acyltransferase esterifies an acyl-group to the sn-1 position of sn-glycerol 3-phosphate to form 1-acyl-sn-glycerol 3-phosphate (lysophosphatidic acid or LPA). The next three steps are localized to the endoplasmic reticulum membrane. The enzyme 1-acyl-sn-glycerol-3-phosphate acyltransferase converts LPA into phosphatidic acid (1,2-diacyl-sn-glycerol 3-phosphate) by esterifying an acyl-group to the sn-2 position of the glycerol backbone. Next, magnesium-dependent phosphatidate phosphatase catalyzes the conversion of phosphatidic acid into diacylglycerol. Last, the enzyme diacylglycerol O-acyltransferase synthesizes triacylglycerol from diacylglycerol and a fatty acyl-CoA.

Steps:
1. NADH + Dihydroxyacetone phosphate + Hydrogen Ion => NAD + Glycerol 3-phosphate; enzyme: Glycerol-3-phosphate dehydrogenase [NAD(+)], cytoplasmic (GPD1)
2. Isotetracosanoyl-CoA + Glycerol 3-phosphate => Coenzyme A + LPA(i-24:0/0:0); enzyme: Glycerol-3-phosphate acyltransferase 1, mitochondrial (GPAM)
3. LPA(i-24:0/0:0) + Isotetradecanoyl-CoA => Coenzyme A + PA(i-24:0/i-14:0); enzyme: 1-acyl-sn-glycerol-3-phosphate acyltransferase alpha (AGPAT1)
4. Water + PA(i-24:0/i-14:0) => DG(i-24:0/i-14:0/0:0) + Phosphate; enzyme: Phosphatidate phosphatase LPIN1 (LPIN1)
5. Eicosanoyl-CoA + DG(i-24:0/i-14:0/0:0) => Coenzyme A + TG(i-24:0/i-14:0/20:0); enzyme: Diacylglycerol O-acyltransferase 1 (DGAT1)

Linked pathways:
Glycolysis via Dihydroxyacetone phosphate

Proteins:
Glycerol-3-phosphate acyltransferase 1, mitochondrial (GPAM, Q9HCL2); Glycerol-3-phosphate dehydrogenase [NAD(+)], cytoplasmic (GPD1, P21695); 1-acyl-sn-glycerol-3-phosphate acyltransferase alpha (AGPAT1, Q99943); Diacylglycerol O-acyltransferase 1 (DGAT1, O75907); Phosphatidate phosphatase LPIN1 (LPIN1, Q14693)

Metabolites:
Coenzyme A; DG(i-24:0/i-14:0/0:0); Dihydroxyacetone phosphate; Eicosanoyl-CoA; Glycerol 3-phosphate; Hydrogen Ion; Isotetracosanoyl-CoA; Isotetradecanoyl-CoA; LPA(i-24:0/0:0); NAD; NADH; PA(i-24:0/i-14:0); Phosphate; TG(i-24:0/i-14:0/20:0); Water

References:
PMID 18238778, PMID 21873652, PMID 16214399, PMID 8944226, PMID 24549054, PMID 7772607, PMID 14702039, PMID 17974005